Organism: Homo sapiens
Category: Metabolic

## Description
A triglyceride (TG, triacylglycerol, TAG, or triacylglyceride) is an ester derived from glycerol and three fatty acids. Triglycerides are the main constituents of body fat in humans and other animals, as well as vegetable fat. They are also present in the blood to enable the bidirectional transference of adipose fat and blood glucose from the liver, and are a major component of human skin oils. (Wikipedia) De novo biosynthesis of triglycerides is also known as the phosphatidic acid pathway, and it is mainly associated with the liver and adipose tissue. All membrane-localized enzymes are coloured dark green in the image. First, dihydroxyacetone phosphate (or glycerone phosphate) from glycolysis is used by the cytosolic enzyme glycerol-3-phosphate dehydrogenase [NAD(+)] to synthesize sn-glycerol 3-phosphate. Second, the mitochondrial outer membrane enzyme glycerol-3-phosphate acyltransferase esterifies an acyl-group to the sn-1 position of sn-glycerol 3-phosphate to form 1-acyl-sn-glycerol 3-phosphate (lysophosphatidic acid or LPA). The next three steps are localized to the endoplasmic reticulum membrane. The enzyme 1-acyl-sn-glycerol-3-phosphate acyltransferase converts LPA into phosphatidic acid (1,2-diacyl-sn-glycerol 3-phosphate) by esterifying an acyl-group to the sn-2 position of the glycerol backbone. Next, magnesium-dependent phosphatidate phosphatase catalyzes the conversion of phosphatidic acid into diacylglycerol. Last, the enzyme diacylglycerol O-acyltransferase synthesizes triacylglycerol from diacylglycerol and a fatty acyl-CoA.

## Reactions and transport
1. NADH + Dihydroxyacetone phosphate + Hydrogen Ion => NAD + Glycerol 3-phosphate; enzyme: Glycerol-3-phosphate dehydrogenase [NAD(+)], cytoplasmic (GPD1)
2. Decanoyl-CoA + Glycerol 3-phosphate => Coenzyme A + LPA(10:0/0:0); enzyme: Glycerol-3-phosphate acyltransferase 1, mitochondrial (GPAM)
3. Isohexadecanoyl-CoA + LPA(10:0/0:0) => Coenzyme A + PA(10:0/i-16:0); enzyme: 1-acyl-sn-glycerol-3-phosphate acyltransferase alpha (AGPAT1)
4. Water + PA(10:0/i-16:0) => DG(10:0/i-16:0/0:0) + Phosphate; enzyme: Phosphatidate phosphatase LPIN1 (LPIN1)
5. DG(10:0/i-16:0/0:0) + Pentadecanoyl-CoA => Coenzyme A + TG(10:0/i-16:0/15:0); enzyme: Diacylglycerol O-acyltransferase 1 (DGAT1)

## Linked pathways
Glycolysis via Dihydroxyacetone phosphate

## Proteins
Glycerol-3-phosphate acyltransferase 1, mitochondrial (GPAM, Q9HCL2); Glycerol-3-phosphate dehydrogenase [NAD(+)], cytoplasmic (GPD1, P21695); 1-acyl-sn-glycerol-3-phosphate acyltransferase alpha (AGPAT1, Q99943); Diacylglycerol O-acyltransferase 1 (DGAT1, O75907); Phosphatidate phosphatase LPIN1 (LPIN1, Q14693)

## Metabolites
Coenzyme A; DG(10:0/i-16:0/0:0); Decanoyl-CoA; Dihydroxyacetone phosphate; Glycerol 3-phosphate; Hydrogen Ion; Isohexadecanoyl-CoA; LPA(10:0/0:0); NAD; NADH; PA(10:0/i-16:0); Pentadecanoyl-CoA; Phosphate; TG(10:0/i-16:0/15:0); Water

## References
PMID 18238778, PMID 21873652, PMID 16214399, PMID 8944226, PMID 24549054, PMID 7772607, PMID 14702039, PMID 17974005

Pathway: De Novo Triacylglycerol Biosynthesis TG(10:0/i-16:0/15:0) (SMP0032181, PW033080)